# Bacterial chemotaxis - Lysinibacillus sp. PLM2
KEGG pathway lyp02030
Organism: Lysinibacillus sp. PLM2 (Prokaryotes > Bacteria > Bacilli > Lysinibacillus)
The steps and any description are KEGG's general ones. This genome's genes are matched to them by orthology.
Class: Cellular Processes > Cell motility

[Interactions and regulation (reference wiring, genes placed by orthology)]
cheA activates cheB_1 group (cheB_1, cheY_1, cheY_2, cheY_3), cheB_2 and cheV by phosphorylation.
cheB_2 activates and inhibits yvaQ group (yvaQ, yoaH, MTP04_03840 [mcp], MTP04_05140 [mcp], MTP04_07430 [mcp], MTP04_12070 [mcp], MTP04_13780 [mcp], MTP04_14440 [mcp], MTP04_16290 [mcp], MTP04_16990 [mcp], MTP04_18240 [mcp], MTP04_27440 [mcp], MTP04_29020 [mcp], MTP04_35890 [mcp], MTP04_38900 [mcp]) by demethylation.
yvaQ group activates the complex of cheW-2/MTP04_21530 [cheW] + cheA.
cheB_1 group acts indirectly on the complex of fliY + fliM + fliG.
cheB_1 group dissociates from cheC.
cheC binds cheD.
cheD activates yvaQ group.
The complex of fliY + fliM + fliG acts indirectly on the complex of motA + motB.
cheR_1/cheR_2 activates and inhibits yvaQ group by methylation.
cheX inhibits cheB_1 group by dephosphorylation.
fliY inhibits cheB_1 group by dephosphorylation.
D-Ribose activates MTP04_29640 [rbsB].

[Genes]
MTP04_03840: hypothetical protein [K03406]
yvaQ (MTP04_04930): putative sensory transducer protein YvaQ [K03406]
MTP04_05140: hypothetical protein [K03406]
MTP04_07430: methyl-accepting chemotaxis protein [K03406]
MTP04_12070: hypothetical protein [K03406]
MTP04_13780: hypothetical protein [K03406]
MTP04_14440: methyl-accepting chemotaxis protein [K03406]
MTP04_16290: hypothetical protein [K03406]
MTP04_16990: hypothetical protein [K03406]
MTP04_18240: methyl-accepting chemotaxis sensory transducer [K03406]
MTP04_27440: methyl-accepting chemotaxis protein [K03406]
yoaH (MTP04_28810): putative methyl-accepting chemotaxis protein YoaH [K03406]
MTP04_29020: hypothetical protein [K03406]
MTP04_35890: hypothetical protein [K03406]
MTP04_38900: hypothetical protein [K03406]
MTP04_29640: ABC transporter substrate-binding protein [K10439]
cheA (MTP04_12920): chemotaxis protein CheA [K03407; EC 2.7.13.3]
cheW-2 (MTP04_12930): chemotaxis protein CheW [K03408]
MTP04_21530: hypothetical protein [K03408]
cheB_1 (MTP04_06150): response regulator [K03413]
cheY_1 (MTP04_12810): chemotaxis protein CheY [K03413]
cheY_2 (MTP04_17020): response regulator [K03413]
cheY_3 (MTP04_18810): chemotaxis protein CheY [K03413]
cheC (MTP04_12940): CheY-P phosphatase CheC [K03410]
cheX (MTP04_15690): CheY-P phosphatase CheX [K03409]
cheB_2 (MTP04_12910): chemotaxis response regulator protein-glutamate methylesterase [K03412; EC 3.1.1.61, 3.5.1.44]
cheV (MTP04_10910): chemotaxis protein CheV [K03415]
cheD (MTP04_12950): chemoreceptor glutamine deamidase CheD [K03411; EC 3.5.1.44]
cheR_1 (MTP04_15200): chemotaxis protein methyltransferase [K00575; EC 2.1.1.80]
cheR_2 (MTP04_18290): chemotaxis protein R [K00575; EC 2.1.1.80]
fliG (MTP04_12680): flagellar motor switch protein FliG [K02410]
fliM (MTP04_12790): flagellar motor switch protein FliM [K02416]
fliY (MTP04_12800): flagellar motor switch phosphatase FliY [K02417]
motA (MTP04_32210): motility protein A [K02556]
motB (MTP04_32200): motility protein B [K02557]
